Pathway: Taurine and hypotaurine metabolism - Listeria monocytogenes R479a (serotype 1/2a)
KEGG pathway lmr00430
Organism: Listeria monocytogenes R479a (serotype 1/2a) (Prokaryotes > Bacteria > Bacilli > Listeria)
Derived from the reference map by orthology, which does not show that the pathway is active here.
Class: Metabolism > Metabolism of other amino acids

Phosphate acetyltransferase-acetate kinase pathway, acetyl-CoA => acetate (module M00579, complete in this genome):
(1) Acetyl-CoA <=> Acetyl phosphate. Acetyl-CoA + Orthophosphate <=> CoA + Acetyl phosphate (R00230, EC 2.3.1.8). Catalysed by phosphate acetyltransferase: pta (LMR479A_2214).
(2) Acetyl phosphate <=> Acetate. ATP + Acetate <=> ADP + Acetyl phosphate (R00315, EC 2.7.2.1). Catalysed by acetate kinase: ackA (LMR479A_1189), ackA (LMR479A_1675).

Further reactions:
  L-Cysteate => Taurine. L-Cysteate <=> Taurine + CO2 (R01682, EC 4.1.1.15). Catalysed by glutamate decarboxylase: gadA (LMR479A_0456), gadB (LMR479A_2484), LMR479A_2558.
  L-Alanine <=> Pyruvate. L-Alanine + NAD+ + H2O <=> Pyruvate + Ammonia + NADH + H+ (R00396, EC 1.4.1.1). Catalysed by alanine dehydrogenase: ald (LMR479A_1673).
  3-Sulfino-L-alanine => Hypotaurine. 3-Sulfino-L-alanine <=> Hypotaurine + CO2 (R02466, EC 4.1.1.15). Catalysed by glutamate decarboxylase: gadA, gadB, LMR479A_2558.

Modules complete in this genome:
  Phosphate acetyltransferase-acetate kinase pathway, acetyl-CoA => acetate (M00579)
